SAG_AB141P03_SEED_model (celawson87/reverseEcology), a genome-scale metabolic model of an organism or community that the file does not name: subsystems with one or two reactions
The model file names no subsystems; reactions are grouped by the subsystem or pathway that their identifiers have in BiGG, VMH, KEGG or MetaCyc, so a group may be only a fragment of its pathway.

Lysine degradation
- H+ + Crotonyl-CoA + NADH -> NAD + Butyryl-CoA in the cytosol_0. Butanoyl-CoA:(acceptor) 2,3-oxidoreductase (EC 1.3.99.2), encoded by kb|g.236179.CDS.45.
- 2-Oxo-6-aminocaproate -> delta1-Piperideine-2-carboxylate + H+ + H2O in the cytosol_0. 6-Amino-2-oxohexanoate cyclation, encoded by unknown gene.

Phenylalanine metabolism
- H+ + L-Phenylalanine -> Phenethylamine + CO2 in the cytosol_0. L-Phenylalanine carboxy-lyase (EC 4.1.1.53), encoded by kb|g.236179.CDS.24.
- NAD + (3S)-3-Hydroxyadipyl-CoA <-> H+ + NADH + 3-Oxoadipyl-CoA in the cytosol_0. (S)-3-hydroxyacyl-CoA:NAD+ oxidoreductase (EC 1.1.1.35), encoded by unknown gene and kb|g.236179.CDS.486.

Streptomycin biosynthesis
- Inositol 3-phosphate + H2O -> L-Inositol + H+ + Phosphate in the cytosol_0. 1D-myo-Inositol 3-phosphate phosphahydrolase (EC 3.1.3.25), encoded by kb|g.236179.CDS.500.
- NADP + dTDP-rhamnose <-> dTDP-4-oxo-L-rhamnose + H+ + NADPH in the cytosol_0. dTDP-6-deoxy-L-mannose:NADP+ 4-oxidoreductase (EC 1.1.1.133), encoded by kb|g.236179.CDS.8.

Methane metabolism
- ATP + D-fructose-6-phosphate <-> ADP + D-fructose-1,6-bisphosphate in the cytosol_0. ATP:D-fructose-6-phosphate 1-phosphotransferase (EC 2.7.1.11), encoded by kb|g.236179.CDS.393.

superpathway of chorismate metabolism
- H2O + GTP -> H+ + 7,8-Dihydroneopterin 3'-triphosphate + Formate in the cytosol_0. GTP 7,8-8,9-dihydrolase (EC 3.5.4.16), encoded by kb|g.236179.CDS.554.

Inositol phosphate metabolism
- H2O + Inositol 4-phosphate -> L-Inositol + H+ + Phosphate in the cytosol_0. myo-Inositol 4-phosphate phosphahydrolase (EC 3.1.3.25), encoded by kb|g.236179.CDS.500.
- Inositol 1-phosphate + H2O -> L-Inositol + H+ + Phosphate in the cytosol_0. myo-Inositol 1-phosphate phosphahydrolase (EC 3.1.3.25), encoded by kb|g.236179.CDS.500.

Peptidoglycan biosynthesis
- Bactoprenyl diphosphate + H2O -> H+ + Phosphate + Undecaprenylphosphate in the cytosol_0. Undecaprenyl-diphosphate phosphohydrolase (EC 3.6.1.27), encoded by kb|g.236179.CDS.244.

beta-Alanine metabolism
- beta-Alanine + ATP + Pantoate -> AMP + PAN + PPi in the cytosol_0. (R)-Pantoate:beta-alanine ligase (AMP-forming) (EC 6.3.2.1), encoded by kb|g.236179.CDS.550.
- NAD + CoA + 3-Oxopropanoate <-> CO2 + NADH + Acetyl-CoA in the cytosol_0. 3-Oxopropanoate:NAD+ oxidoreductase (decarboxylating, (EC 1.2.1.18), encoded by kb|g.236179.CDS.111 or kb|g.236179.CDS.175.

Glycerolipid metabolism
- NAD + Glycerol <-> H+ + NADH + D-Glyceraldehyde in the cytosol_0. Glycerol:NAD+ oxidoreductase (EC 1.1.1.1), encoded by kb|g.236179.CDS.242.
- H2O + NAD + D-Glyceraldehyde -> 2 H+ + NADH + Glycerate in the cytosol_0. D-Glyceraldehyde:NAD+ oxidoreductase (EC 1.2.1.3), encoded by kb|g.236179.CDS.449 or kb|g.236179.CDS.450.

Glutathione metabolism
- H2O + Cys-Gly <-> L-Cysteine + Glycine in the cytosol_0. membrane alanyl aminopeptidase (EC 3.4.13.3), encoded by kb|g.236179.CDS.525.

Porphyrin and chlorophyll metabolism
- 5-Aminolevulinate <-> L-Glutamate1-semialdehyde in the cytosol_0. (S)-4-Amino-5-oxopentanoate 4,5-aminomutase (EC 5.4.3.8), encoded by kb|g.236179.CDS.110 or kb|g.236179.CDS.176.
- H+ + ATP + tRNA-Glu + L-Glutamate -> AMP + L-Glutamyl-tRNA-Glu + PPi in the cytosol_0. L-Glutamate:tRNA(Glu) ligase (AMP-forming) (EC 6.1.1.24), encoded by kb|g.236179.CDS.606.

Fructose and mannose metabolism
- GDP-mannose -> H2O + GDP-4-dehydro-D-rhamnose in the cytosol_0. GDPmannose 4,6-hydro-lyase (EC 4.2.1.47), encoded by kb|g.236179.CDS.642.
- D-mannose-6-phosphate <-> D-Mannose1-phosphate in the cytosol_0. D-Mannose 6-phosphate 1,6-phosphomutase (EC 5.4.2.8), encoded by kb|g.236179.CDS.452 or kb|g.236179.CDS.582.

Tyrosine metabolism
- H+ + L-Tyrosine -> Tyramine + CO2 in the cytosol_0. L-Tyrosine carboxy-lyase (EC 4.1.1.28), encoded by kb|g.236179.CDS.24.

ATP biosynthesis
- 4 H+ [extracellular_0] + Phosphate [cytosol_0] + ADP [cytosol_0] <-> ATP [cytosol_0] + 3 H+ [cytosol_0] + H2O [cytosol_0]. ATP synthase (four protons for one ATP) (EC 3.6.3.14), encoded by unknown genes and kb|g.236179.CDS.654.

sedoheptulose bisphosphate bypass
- Sedoheptulose7-phosphate + ATP <-> ADP + Sedoheptulose 1,7-bisphosphate in the cytosol_0. ATP:Sedoheptulose 7-phosphate 1-phosphotransferase (EC 2.7.1.11), encoded by kb|g.236179.CDS.393.

Tryptophan metabolism
- L-Tryptophan + H+ -> Tryptamine + CO2 in the cytosol_0. L-Tryptophan decarboxy-lyase (EC 4.1.1.28), encoded by kb|g.236179.CDS.24.

Galactose metabolism
- ATP + D-Tagatose 6-phosphate <-> ADP + D-Tagatose 1,6-biphosphate in the cytosol_0. ATP:D-tagatose-6-phosphate 1-phosphotransferase (EC 2.7.1.145), encoded by kb|g.236179.CDS.393.

aerobic respiration I (cytochrome c)
- H+ + Ubiquinone-8 + NADH -> Ubiquinol-8 + NAD in the cytosol_0. NADH dehydrogenase (ubiquinone-8 ) (EC 1.6.5.3), encoded by kb|g.236179.CDS.22.
- Succinate + Ubiquinone-8 <-> Ubiquinol-8 + Fumarate in the cytosol_0. succinate dehydrogenase (irreversible) (EC 1.3.99.1), encoded by (kb|g.236179.CDS.297 and kb|g.236179.CDS.298) or kb|g.236179.CDS.298.

Pentose and glucuronate interconversions
- H2O + UDP-glucose + 2 NAD <-> 3 H+ + 2 NADH + UDPglucuronate in the cytosol_0. UDPglucose:NAD+ oxidoreductase (EC 1.1.1.22), encoded by kb|g.236179.CDS.457.

Nitrogen metabolism
- H+ + H2CO3 <-> H2O + CO2 in the cytosol_0. Carbonic acid hydro-lyase (EC 4.2.1.1), encoded by kb|g.236179.CDS.315.
- 2 H+ + Carbamate <-> NH3 + CO2 in the cytosol_0. carbamate hydro-lyase (EC 4.2.1.104), encoded by unknown gene.

Biotin metabolism
- S-Adenosyl-L-methionine + 8-Amino-7-oxononanoate <-> S-Adenosyl-4-methylthio-2-oxobutanoate + 7-8-Diaminononanoate in the cytosol_0. S-Adenosyl-L-methionine:8-amino-7-oxononanoate aminotransferase (EC 2.6.1.62), encoded by kb|g.236179.CDS.112 or kb|g.236179.CDS.174.

Thiamine metabolism
- Thiamine phosphate + ATP <-> ADP + TPP in the cytosol_0. ATP:thiamin-phosphate phosphotransferase (EC 2.7.4.16), encoded by kb|g.236179.CDS.415.

Carbon fixation pathways in prokaryotes
- FADH2 + Fumarate -> Succinate + FAD in the cytosol_0. Succinate:(acceptor) oxidoreductase (EC 1.3.99.1), encoded by kb|g.236179.CDS.297 and unknown gene and kb|g.236179.CDS.298.

D-Alanine metabolism
- ATP + 2 D-Alanine -> H+ + Phosphate + Ala-Ala + ADP in the cytosol_0. D-AlanineD-Alanine ligase (ADP-forming) (EC 6.3.2.4), encoded by kb|g.236179.CDS.419.

aminopropanol phosphate biosynthesis II
- L-2-Amino-acetoacetate + H+ -> Aminoacetone + CO2 in the cytosol_0. L-2-amino-3-oxobutanoate decarboxylation (spontaneous), encoded by unknown gene.

Tropane, piperidine and pyridine alkaloid biosynthesis
- 2-Aminoadipate 6-semialdehyde -> delta1-Piperideine-6-L-carboxylate + H+ + H2O in the cytosol_0. 2-Aminoadipate 6-semialdehyde (EC 1.4.1.18), encoded by unknown gene.